Pathway: Biosynthesis of secondary metabolites - Klebsiella sp. X13 (part 3 of 3)
KEGG pathway rao01110
Organism: Klebsiella sp. X13 (Prokaryotes > Bacteria > Enterobacteria > Klebsiella)
Derived from the reference map by orthology, which does not show that the pathway is active here.

Further reactions
* sn-Glycerol 3-phosphate <=> Glycerone phosphate. sn-Glycerol 3-phosphate + FAD <=> Glycerone phosphate + FADH2 (R00848, EC 1.1.5.3). Catalysed by glycerol-3-phosphate dehydrogenase: DSD31_01810, DSD31_13755; glycerol-3-phosphate dehydrogenase subunit B: DSD31_07650; glycerol-3-phosphate dehydrogenase subunit C: glpC (DSD31_07645).
* sn-Glycerol 3-phosphate <=> 1-Acyl-sn-glycerol 3-phosphate. sn-Glycerol 3-phosphate + Acyl-CoA <=> 1-Acyl-sn-glycerol 3-phosphate + CoA (R00851, EC 2.3.1.15). Catalysed by glycerol-3-phosphate O-acyltransferase: DSD31_24215.
* sn-Glycerol 3-phosphate <=> 1-Acyl-sn-glycerol 3-phosphate. Acyl phosphate + sn-Glycerol 3-phosphate <=> 1-Acyl-sn-glycerol 3-phosphate + Orthophosphate (R12241, EC 2.3.1.275). Catalysed by acyl phosphate:glycerol-3-phosphate acyltransferase: plsY (DSD31_03460).
* D-Ribulose 5-phosphate <=> D-Xylulose 5-phosphate (R01529, EC 5.1.3.1). Catalysed by ribulose-phosphate 3-epimerase: DSD31_01995.
* 2-Polyprenyl-6-methoxyphenol <=> 2-Polyprenyl-6-methoxy-1,4-benzoquinone. 2-Polyprenyl-6-methoxyphenol + Oxygen <=> 2-Polyprenyl-6-methoxy-1,4-benzoquinone + H2O (R08773, EC 1.14.13.-). Catalysed by 2-octaprenyl-6-methoxyphenol hydroxylase: DSD31_04265.
* 2-Polyprenyl-6-methoxy-1,4-benzoquinone <=> 2-Polyprenyl-3-methyl-6-methoxy-1,4-benzoquinone. 2-Polyprenyl-6-methoxy-1,4-benzoquinone + S-Adenosyl-L-methionine <=> 2-Polyprenyl-3-methyl-6-methoxy-1,4-benzoquinone + S-Adenosyl-L-homocysteine (R08774). Catalysed by demethylmenaquinone methyltransferase / 2-methoxy-6-polyprenyl-1,4-benzoquinol methylase: DSD31_24730.
* 2-Polyprenyl-3-methyl-6-methoxy-1,4-benzoquinone <=> 2-Polyprenyl-3-methyl-5-hydroxy-6-methoxy-1,4-benzoquinone. 2-Polyprenyl-3-methyl-6-methoxy-1,4-benzoquinone + Reduced acceptor + Oxygen <=> 2-Polyprenyl-3-methyl-5-hydroxy-6-methoxy-1,4-benzoquinone + Acceptor + H2O (R08775, EC 1.14.13.-). Catalysed by 3-demethoxyubiquinol 3-hydroxylase: DSD31_18160.
* D-Fructose 6-phosphate <=> D-Fructose 1,6-bisphosphate. ATP + D-Fructose 6-phosphate <=> ADP + D-Fructose 1,6-bisphosphate (R00756, EC 2.7.1.11). Catalysed by 6-phosphofructokinase 1: pfkA (DSD31_25240), DSD31_25400; 6-phosphofructokinase 2: DSD31_10450.
* D-Fructose 1,6-bisphosphate <=> Glycerone phosphate + D-Glyceraldehyde 3-phosphate (R01068, EC 4.1.2.13). Catalysed by fructose-bisphosphate aldolase, class II: DSD31_04190, DSD31_25385; fructose-bisphosphate aldolase, class I: DSD31_08210, DSD31_13065.
* D-Glyceraldehyde 3-phosphate <=> Glycerone phosphate (R01015, EC 5.3.1.1). Catalysed by triosephosphate isomerase (TIM): DSD31_00560.
* D-Glyceraldehyde 3-phosphate <=> 3-Phospho-D-glyceroyl phosphate. D-Glyceraldehyde 3-phosphate + Orthophosphate + NAD+ <=> 3-Phospho-D-glyceroyl phosphate + NADH + H+ (R01061, EC 1.2.1.12). Catalysed by glyceraldehyde 3-phosphate dehydrogenase (phosphorylating): gap (DSD31_09945), gap (DSD31_14015), DSD31_15265.
* D-Glyceraldehyde 3-phosphate + D-Fructose 6-phosphate <=> D-Erythrose 4-phosphate + D-Xylulose 5-phosphate. D-Fructose 6-phosphate + D-Glyceraldehyde 3-phosphate <=> D-Erythrose 4-phosphate + D-Xylulose 5-phosphate (R01067, EC 2.2.1.1). Catalysed by transketolase: tkt (DSD31_04175), tkt (DSD31_06890), tkt (DSD31_15625), DSD31_16895, DSD31_16900, DSD31_18630, DSD31_18635.
* D-Glyceraldehyde 3-phosphate + Sedoheptulose 7-phosphate <=> D-Xylulose 5-phosphate + D-Ribose 5-phosphate. Sedoheptulose 7-phosphate + D-Glyceraldehyde 3-phosphate <=> D-Ribose 5-phosphate + D-Xylulose 5-phosphate (R01641, EC 2.2.1.1). Catalysed by transketolase: tkt, DSD31_16895, DSD31_16900, DSD31_18630, DSD31_18635.
* D-Ribose 5-phosphate <=> 5-Phospho-alpha-D-ribose 1-diphosphate. ATP + D-Ribose 5-phosphate <=> AMP + 5-Phospho-alpha-D-ribose 1-diphosphate (R01049, EC 2.7.6.1). Catalysed by ribose-phosphate pyrophosphokinase: DSD31_10170.
* D-Ribose 5-phosphate <=> D-Ribulose 5-phosphate (R01056, EC 5.3.1.6). Catalysed by ribose 5-phosphate isomerase A: DSD31_04215; ribose 5-phosphate isomerase B: rpiB (DSD31_15635), rpiB (DSD31_23900).
* D-Glyceraldehyde 3-phosphate + Sedoheptulose 7-phosphate <=> D-Erythrose 4-phosphate + D-Fructose 6-phosphate. Sedoheptulose 7-phosphate + D-Glyceraldehyde 3-phosphate <=> D-Erythrose 4-phosphate + D-Fructose 6-phosphate (R08575, EC 2.2.1.2). Catalysed by transaldolase: tal (DSD31_15630), tal (DSD31_21855).
* D-Fructose 6-phosphate <=> D-Fructose 1,6-bisphosphate. D-Fructose 1,6-bisphosphate + H2O <=> D-Fructose 6-phosphate + Orthophosphate (R00762, EC 3.1.3.11). Catalysed by fructose-1,6-bisphosphatase II: glpX (DSD31_00580); fructose-1,6-bisphosphatase I: DSD31_23255.
* L-2-Aminoadipate <=> 2-Oxoadipate. L-2-Aminoadipate + 2-Oxoglutarate <=> 2-Oxoadipate + L-Glutamate (R01939, EC 2.6.1.39). Catalysed by 2-aminoadipate transaminase: DSD31_03705.
* 2-Oxoadipate <=> Glutaryl-CoA. 2-Oxoadipate + CoA + NAD+ <=> Glutaryl-CoA + CO2 + NADH + H+ (R01933, EC 1.2.1.-). Catalysed by dihydrolipoyl dehydrogenase: lpdA; 2-oxoglutarate dehydrogenase E2 component (dihydrolipoamide succinyltransferase): DSD31_17895.
* Indole <=> L-Tryptophan. L-Serine + Indole <=> L-Tryptophan + H2O (R00674, EC 4.2.1.20). Catalysed by tryptophan synthase alpha chain: DSD31_14960; tryptophan synthase beta chain: trpB.
* S-Adenosyl-L-methionine <=> S-Adenosylmethioninamine. S-Adenosyl-L-methionine + H+ <=> S-Adenosylmethioninamine + CO2 (R00178, EC 4.1.1.50). Catalysed by S-adenosylmethionine decarboxylase: DSD31_21240.
* Shikimate <=> 3-Dehydroshikimate. Shikimate + PQQ <=> 3-Dehydroshikimate + PQQH2 (R02415, EC 1.1.5.8). Catalysed by quinate dehydrogenase (quinone): DSD31_11090, DSD31_13915.
* Urea <=> Urea-1-carboxylate. ATP + Urea + HCO3- <=> ADP + Orthophosphate + Urea-1-carboxylate (R00774, EC 6.3.4.6). Catalysed by urea/guanidine carboxylase: uca (DSD31_13110).
* Urea-1-carboxylate <=> CO2. Urea-1-carboxylate + H2O <=> 2 CO2 + 2 Ammonia (R00005, EC 3.5.1.54). Catalysed by allophanate hydrolase: atzF (DSD31_13105).
* L-Arginine <=> Agmatine. L-Arginine <=> Agmatine + CO2 (R00566, EC 4.1.1.19). Catalysed by arginine decarboxylase: DSD31_04085.
* Agmatine <=> Putrescine. Agmatine + H2O <=> Putrescine + Urea (R01157, EC 3.5.3.11). Catalysed by agmatinase: speB (DSD31_04090).
* Prephenate <=> 3-(4-Hydroxyphenyl)pyruvate. Prephenate + NAD+ <=> 3-(4-Hydroxyphenyl)pyruvate + CO2 + NADH + H+ (R01728, EC 1.3.1.12). Catalysed by chorismate mutase / prephenate dehydrogenase: DSD31_06230.
* Isocitrate <=> Oxalosuccinate. Isocitrate + NADP+ <=> Oxalosuccinate + NADPH + H+ (R01899, EC 1.1.1.42). Catalysed by isocitrate dehydrogenase: DSD31_15525.
* Oxalosuccinate <=> 2-Oxoglutarate. Oxalosuccinate <=> 2-Oxoglutarate + CO2 (R00268, EC 1.1.1.42). Catalysed by isocitrate dehydrogenase: DSD31_15525.
* (S)-Malate <=> Oxaloacetate. (S)-Malate + Quinone <=> Oxaloacetate + Hydroquinone (R00361, EC 1.1.5.4). Catalysed by malate dehydrogenase (quinone): mqo (DSD31_07755), mqo (DSD31_11905).
* (S)-Malate <=> Fumarate. (S)-Malate <=> Fumarate + H2O (R01082, EC 4.2.1.2). Catalysed by fumarate hydratase D: DSD31_10655; fumarate hydratase, class I: DSD31_11670, DSD31_11865; fumarate hydratase, class II: fumC (DSD31_11675).
* D-Glucose 1-phosphate <=> alpha-D-Glucose 6-phosphate (R00959, EC 5.4.2.2). Catalysed by phosphoglucomutase: DSD31_18040.
* alpha-D-Glucose 6-phosphate <=> beta-D-Glucose 6-phosphate (R02739, EC 5.1.3.15, 5.3.1.9). Catalysed by glucose-6-phosphate 1-epimerase: DSD31_15270; glucose-6-phosphate isomerase: DSD31_24285; glucose-6-phosphate isomerase, archaeal: DSD31_21750, DSD31_21755.
* beta-D-Glucose 6-phosphate <=> D-Glucono-1,5-lactone 6-phosphate. beta-D-Glucose 6-phosphate + NADP+ <=> D-Glucono-1,5-lactone 6-phosphate + NADPH + H+ (R02736, EC 1.1.1.363, 1.1.1.49). Catalysed by glucose-6-phosphate 1-dehydrogenase: zwf (DSD31_09370).
* D-Glucono-1,5-lactone 6-phosphate <=> 6-Phospho-D-gluconate. D-Glucono-1,5-lactone 6-phosphate + H2O <=> 6-Phospho-D-gluconate (R02035, EC 3.1.1.31). Catalysed by 6-phosphogluconolactonase: DSD31_17710, DSD31_23180.
* 6-Phospho-D-gluconate <=> D-Ribulose 5-phosphate. 6-Phospho-D-gluconate + NADP+ <=> D-Ribulose 5-phosphate + CO2 + NADPH + H+ (R01528, EC 1.1.1.44). Catalysed by 6-phosphogluconate dehydrogenase: DSD31_08455.
* 6-Phospho-D-gluconate <=> D-Ribulose 5-phosphate. 6-Phospho-D-gluconate + NAD+ <=> D-Ribulose 5-phosphate + CO2 + NADH + H+ (R10221, EC 1.1.1.343). Catalysed by 6-phosphogluconate dehydrogenase: DSD31_08455.
* beta-D-Glucose 6-phosphate <=> D-Glucono-1,5-lactone 6-phosphate. beta-D-Glucose 6-phosphate + NAD+ <=> D-Glucono-1,5-lactone 6-phosphate + NADH + H+ (R10907, EC 1.1.1.363). Catalysed by glucose-6-phosphate 1-dehydrogenase: zwf.
* alpha-D-Glucose 6-phosphate <=> beta-D-Fructose 6-phosphate (R02740, EC 5.3.1.9). Catalysed by glucose-6-phosphate isomerase: DSD31_24285; glucose-6-phosphate isomerase, archaeal: DSD31_21750, DSD31_21755.
* alpha-D-Glucose 6-phosphate <=> D-Fructose 6-phosphate (R13199, EC 5.3.1.9). Catalysed by glucose-6-phosphate isomerase: DSD31_24285; glucose-6-phosphate isomerase, archaeal: DSD31_21750, DSD31_21755.
* D-Glucose 1-phosphate <=> D-Glucose 6-phosphate (R08639, EC 5.4.2.2). Catalysed by phosphoglucomutase: DSD31_18040.
* D-Glucose 6-phosphate <=> D-Glucose. ATP + D-Glucose <=> ADP + D-Glucose 6-phosphate (R00299, EC 2.7.1.2). Catalysed by glucokinase: DSD31_07130; glucokinase: DSD31_08860.
* D-Glucono-1,5-lactone <=> D-Gluconic acid. D-Glucono-1,5-lactone + H2O <=> D-Gluconic acid (R01519, EC 3.1.1.17). Catalysed by gluconolactonase: DSD31_00930.
* D-Gluconic acid <=> 6-Phospho-D-gluconate. ATP + D-Gluconic acid <=> ADP + 6-Phospho-D-gluconate (R01737, EC 2.7.1.12). Catalysed by gluconokinase: DSD31_01770, DSD31_21690.
* D-Glucose <=> D-Glucono-1,5-lactone. D-Glucose + Ubiquinone <=> D-Glucono-1,5-lactone + Ubiquinol (R06620, EC 1.1.5.2). Catalysed by quinoprotein glucose dehydrogenase: DSD31_21220.
* D-Glucose 6-phosphate <=> D-Fructose 6-phosphate (R00771, EC 5.3.1.9). Catalysed by glucose-6-phosphate isomerase: DSD31_24285; glucose-6-phosphate isomerase, archaeal: DSD31_21750, DSD31_21755.
* 1D-myo-Inositol 3-phosphate <=> myo-Inositol. 1D-myo-Inositol 3-phosphate + H2O <=> myo-Inositol + Orthophosphate (R01187, EC 3.1.3.25). Catalysed by myo-inositol-1(or 4)-monophosphatase: DSD31_06540, DSD31_18465.
* myo-Inositol <=> 2,4,6/3,5-Pentahydroxycyclohexanone. myo-Inositol + NAD+ <=> 2,4,6/3,5-Pentahydroxycyclohexanone + NADH + H+ (R01183, EC 1.1.1.18). Catalysed by myo-inositol 2-dehydrogenase / D-chiro-inositol 1-dehydrogenase: DSD31_22970.
* Starch <=> D-Glucose 1-phosphate. Starch + Orthophosphate <=> Amylose + D-Glucose 1-phosphate (R02111, EC 2.4.1.1). Catalysed by glycogen phosphorylase: DSD31_01805, DSD31_01835; 4-alpha-glucanotransferase: DSD31_01840; pullulanase: pulA (DSD31_21055).
* Starch <=> Maltose + Dextrin. Starch <=> Dextrin + Maltose (R02112, EC 3.2.1.1). Catalysed by alpha-amylase: DSD31_00965, DSD31_09060.
* Maltodextrin <=> Maltose. Maltodextrin + H2O <=> Maltose (R11262, EC 3.2.1.1). Catalysed by alpha-amylase: DSD31_00965, DSD31_09060.
* alpha,alpha-Trehalose <=> D-Glucose. alpha,alpha-Trehalose + H2O <=> 2 D-Glucose (R00010, EC 3.2.1.28). Catalysed by alpha,alpha-trehalase: DSD31_01315, DSD31_09790.
* L-Homoserine <=> O-Succinyl-L-homoserine. Succinyl-CoA + L-Homoserine <=> CoA + O-Succinyl-L-homoserine (R01777, EC 2.3.1.46). Catalysed by homoserine O-succinyltransferase/O-acetyltransferase: DSD31_24395.
* O-Succinyl-L-homoserine <=> Succinate + L-Cystathionine. O-Succinyl-L-homoserine + L-Cysteine <=> L-Cystathionine + Succinate (R03260, EC 2.5.1.48). Catalysed by cystathionine gamma-synthase: DSD31_25190.
* Succinate <=> Succinyl-CoA. ATP + Succinate + CoA <=> ADP + Orthophosphate + Succinyl-CoA (R00405, EC 6.2.1.5). Catalysed by succinyl-CoA synthetase alpha subunit: DSD31_17885; succinyl-CoA synthetase beta subunit: DSD31_17890.
* Succinate <=> Fumarate. Quinone + Succinate <=> Hydroquinone + Fumarate (R02164, EC 1.3.5.1). Catalysed by succinate dehydrogenase flavoprotein subunit: DSD31_17910; succinate dehydrogenase iron-sulfur subunit: DSD31_17905; succinate dehydrogenase cytochrome b subunit: DSD31_17920; succinate dehydrogenase membrane anchor subunit: DSD31_17915; succinate dehydrogenase flavoprotein subunit: DSD31_23630; succinate dehydrogenase iron-sulfur subunit: DSD31_23635; succinate dehydrogenase subunit C: DSD31_23640; succinate dehydrogenase subunit D: DSD31_23645.
* L-Threonine <=> Glycine. L-Threonine <=> Glycine + Acetaldehyde (R00751, EC 4.1.2.48). Catalysed by threonine aldolase: DSD31_17045.
* L-Threonine <=> 2-Oxobutanoate. L-Threonine <=> 2-Oxobutanoate + Ammonia (R00996, EC 4.3.1.19). Catalysed by threonine dehydratase: DSD31_09905, DSD31_14415, ilvA.
* Penicillin <=> Penicilloic acid. Penicillin + H2O <=> Penicilloic acid (R06363, EC 3.5.2.6). Catalysed by beta-lactamase class A: DSD31_12130.
* Fe-coproporphyrin III <=> Coproporphyrin III. Fe-coproporphyrin III + 2 H+ <=> Coproporphyrin III + Fe2+ (R11329, EC 4.99.1.9). Catalysed by protoporphyrin/coproporphyrin ferrochelatase: DSD31_19510.
* Aminofructose 6-phosphate <=> Iminoerythrose 4-phosphate. Aminofructose 6-phosphate + D-Ribose 5-phosphate <=> Iminoerythrose 4-phosphate + Sedoheptulose 7-phosphate (R06590, EC 2.2.1.1). Catalysed by transketolase: tkt, DSD31_16895, DSD31_16900, DSD31_18630, DSD31_18635.
* Cadaverine <=> 5-Aminopentanal. Cadaverine + H2O + Oxygen <=> 5-Aminopentanal + Ammonia + Hydrogen peroxide (R06740, EC 1.4.3.21). Catalysed by primary-amine oxidase: DSD31_14180.
* AMP <=> ADP. ATP + AMP <=> 2 ADP (R00127, EC 2.7.4.3). Catalysed by adenylate kinase: DSD31_19515.
* IMP <=> 1-(5'-Phosphoribosyl)-5-formamido-4-imidazolecarboxamide. IMP + H2O <=> 1-(5'-Phosphoribosyl)-5-formamido-4-imidazolecarboxamide (R01127, EC 3.5.4.10). Catalysed by phosphoribosylaminoimidazolecarboxamide formyltransferase / IMP cyclohydrolase: purH (DSD31_24440).
* IMP <=> Xanthosine 5'-phosphate. IMP + NAD+ + H2O <=> Xanthosine 5'-phosphate + NADH + H+ (R01130, EC 1.1.1.205). Catalysed by IMP dehydrogenase: DSD31_06685.
* Xanthosine 5'-phosphate <=> Xanthine. Xanthosine 5'-phosphate + Diphosphate <=> Xanthine + 5-Phospho-alpha-D-ribose 1-diphosphate (R02142, EC 2.4.2.22, 2.4.2.8). Catalysed by hypoxanthine phosphoribosyltransferase: DSD31_21215; xanthine phosphoribosyltransferase: DSD31_20580.
* Xanthosine 5'-phosphate <=> Xanthosine. Xanthosine 5'-phosphate + H2O <=> Xanthosine + Orthophosphate (R02719, EC 3.1.3.5). Catalysed by 5'-nucleotidase: DSD31_18115; 5'/3'-nucleotidase: DSD31_05270, surE (DSD31_22680); 5'-nucleotidase / UDP-sugar diphosphatase: DSD31_19490.
* Xanthosine <=> Xanthine. Xanthosine + Orthophosphate <=> Xanthine + alpha-D-Ribose 1-phosphate (R02297, EC 2.4.2.1). Catalysed by purine-nucleoside phosphorylase: deoD (DSD31_21980); purine/pyrimidine-nucleoside phosphorylase: DSD31_20140.
* L-Asparagine <=> L-Aspartate. ATP + L-Aspartate + Ammonia <=> AMP + Diphosphate + L-Asparagine (R00483, EC 6.3.1.1). Catalysed by aspartate--ammonia ligase: DSD31_25650.
* L-Asparagine <=> L-Aspartate. L-Asparagine + H2O <=> L-Aspartate + Ammonia (R00485, EC 3.5.1.1). Catalysed by L-asparaginase: DSD31_10140, DSD31_15240; L-asparaginase / beta-aspartyl-peptidase: DSD31_17300.
* Sulfate <=> Adenylyl sulfate. ATP + Sulfate <=> Diphosphate + Adenylyl sulfate (R00529, EC 2.7.7.4). Catalysed by sulfate adenylyltransferase subunit 1: DSD31_05235; sulfate adenylyltransferase subunit 2: DSD31_05230.
* N-Acetylornithine <=> L-Ornithine. N-Acetylornithine + H2O <=> Acetate + L-Ornithine (R00669, EC 3.5.1.16). Catalysed by acetylornithine deacetylase: argE (DSD31_03750), DSD31_25140.
* (S)-Lactate <=> Pyruvate. (S)-Lactate + NAD+ <=> Pyruvate + NADH + H+ (R00703, EC 1.1.1.27). Catalysed by L-lactate dehydrogenase: DSD31_12585.
* Ethanol <=> Acetaldehyde. Ethanol + NADP+ <=> Acetaldehyde + NADPH + H+ (R00746, EC 1.1.1.2). Catalysed by alcohol/geraniol dehydrogenase (NADP+): DSD31_22905; alcohol dehydrogenase (NADP+): DSD31_00465, DSD31_14405.
* Ethanol <=> Acetaldehyde. Ethanol + NAD+ <=> Acetaldehyde + NADH + H+ (R00754, EC 1.1.1.1). Catalysed by S-(hydroxymethyl)glutathione dehydrogenase / alcohol dehydrogenase: DSD31_13920; acetaldehyde dehydrogenase / alcohol dehydrogenase: DSD31_10375; alcohol dehydrogenase, propanol-preferring: DSD31_13295; alcohol dehydrogenase: fucO (DSD31_25330).
* 5-Phosphoribosylamine <=> 5-Phospho-alpha-D-ribose 1-diphosphate. 5-Phosphoribosylamine + Diphosphate + L-Glutamate <=> L-Glutamine + 5-Phospho-alpha-D-ribose 1-diphosphate + H2O (R01072, EC 2.4.2.14). Catalysed by amidophosphoribosyltransferase: DSD31_07355.
* L-Leucine <=> 4-Methyl-2-oxopentanoate. L-Leucine + 2-Oxoglutarate <=> 4-Methyl-2-oxopentanoate + L-Glutamate (R01090, EC 2.6.1.42). Catalysed by branched-chain amino acid aminotransferase: ilvE.
* Phenyllactate <=> Phenylpyruvate. Phenyllactate + NAD+ <=> Phenylpyruvate + NADH + H+ (R01370, EC 1.1.1.237). Catalysed by hydroxycarboxylate dehydrogenase B: DSD31_10850.
* Phenyllactate <=> Phenylpyruvate. Phenyllactate + NADP+ <=> Phenylpyruvate + NADPH + H+ (R01371, EC 1.1.1.237). Catalysed by hydroxycarboxylate dehydrogenase B: DSD31_10850.
* alpha-D-Glucose <=> beta-D-Glucose (R01602, EC 5.1.3.3). Catalysed by aldose 1-epimerase: DSD31_06515, galM (DSD31_17765).
* beta-D-Glucose <=> beta-D-Glucose 6-phosphate. ATP + beta-D-Glucose <=> ADP + beta-D-Glucose 6-phosphate (R01600, EC 2.7.1.2). Catalysed by glucokinase: DSD31_07130; glucokinase: DSD31_08860.
* Apo-[acyl-carrier protein] <=> Acyl-carrier protein. CoA + Apo-[acyl-carrier protein] <=> Adenosine 3',5'-bisphosphate + Acyl-carrier protein (R01625, EC 2.7.8.7). Catalysed by holo-[acyl-carrier protein] synthase: DSD31_06405; enterobactin synthetase component D / holo-[acyl-carrier protein] synthase: DSD31_18625.
* alpha-D-Glucose <=> alpha-D-Glucose 6-phosphate. ATP + alpha-D-Glucose <=> ADP + alpha-D-Glucose 6-phosphate (R01786, EC 2.7.1.2). Catalysed by glucokinase: DSD31_07130; glucokinase: DSD31_08860.
* (S)-3-Hydroxybutanoyl-CoA <=> Acetoacetyl-CoA. (S)-3-Hydroxybutanoyl-CoA + NAD+ <=> Acetoacetyl-CoA + NADH + H+ (R01975, EC 1.1.1.35). Catalysed by 3-hydroxyacyl-CoA dehydrogenase / enoyl-CoA hydratase / 3-hydroxybutyryl-CoA epimerase: fadJ (DSD31_07225); 3-hydroxyacyl-CoA dehydrogenase / enoyl-CoA hydratase / 3-hydroxybutyryl-CoA epimerase / enoyl-CoA isomerase: fadB (DSD31_24675).
* N-Acetylornithine <=> N-Acetyl-L-glutamate 5-semialdehyde. N-Acetylornithine + 2-Oxoglutarate <=> N-Acetyl-L-glutamate 5-semialdehyde + L-Glutamate (R02283, EC 2.6.1.11). Catalysed by acetylornithine/N-succinyldiaminopimelate aminotransferase: DSD31_02055.
* Prunasin <=> Mandelonitrile. Prunasin + H2O <=> Mandelonitrile + D-Glucose (R02558, EC 3.2.1.21). Catalysed by beta-glucosidase: DSD31_08065, DSD31_14910.
* (R,R)-Butane-2,3-diol <=> (R)-Acetoin. (R,R)-Butane-2,3-diol + NAD+ <=> (R)-Acetoin + NADH + H+ (R02946, EC 1.1.1.4). Catalysed by meso-butanediol dehydrogenase / (S,S)-butanediol dehydrogenase / diacetyl reductase: DSD31_04410, DSD31_11015, DSD31_18670.
* Prunasin <=> Amygdalin. Prunasin + D-Glucose <=> Amygdalin + H2O (R02985, EC 3.2.1.21). Catalysed by beta-glucosidase: DSD31_08065, DSD31_14910.
* (S)-3-Hydroxybutanoyl-CoA <=> Crotonoyl-CoA. (S)-3-Hydroxybutanoyl-CoA <=> Crotonoyl-CoA + H2O (R03026, EC 4.2.1.17). Catalysed by enoyl-CoA hydratase: DSD31_14145; 3-hydroxyacyl-CoA dehydrogenase / enoyl-CoA hydratase / 3-hydroxybutyryl-CoA epimerase: fadJ; 3-hydroxyacyl-CoA dehydrogenase / enoyl-CoA hydratase / 3-hydroxybutyryl-CoA epimerase / enoyl-CoA isomerase: fadB.
* (R)-3-(4-Hydroxyphenyl)lactate <=> 3-(4-Hydroxyphenyl)pyruvate. (R)-3-(4-Hydroxyphenyl)lactate + NAD+ <=> 3-(4-Hydroxyphenyl)pyruvate + NADH + H+ (R03337, EC 1.1.1.237). Catalysed by hydroxycarboxylate dehydrogenase B: DSD31_10850.
* (R)-3-(4-Hydroxyphenyl)lactate <=> 3-(4-Hydroxyphenyl)pyruvate. (R)-3-(4-Hydroxyphenyl)lactate + NADP+ <=> 3-(4-Hydroxyphenyl)pyruvate + NADPH + H+ (R03339, EC 1.1.1.237). Catalysed by hydroxycarboxylate dehydrogenase B: DSD31_10850.
* (S,S)-Butane-2,3-diol <=> (S)-Acetoin. (S,S)-Butane-2,3-diol + NAD+ <=> (S)-Acetoin + NADH + H+ (R03707, EC 1.1.1.76). Catalysed by meso-butanediol dehydrogenase / (S,S)-butanediol dehydrogenase / diacetyl reductase: DSD31_04410, DSD31_11015, DSD31_18670.
* 5-Phosphoribosylamine <=> 5'-Phosphoribosylglycinamide. ATP + 5-Phosphoribosylamine + Glycine <=> ADP + Orthophosphate + 5'-Phosphoribosylglycinamide (R04144, EC 6.3.4.13). Catalysed by phosphoribosylamine---glycine ligase: DSD31_24445.
* 5'-Phosphoribosylglycinamide <=> 5'-Phosphoribosyl-N-formylglycinamide. 10-Formyltetrahydrofolate + 5'-Phosphoribosylglycinamide <=> Tetrahydrofolate + 5'-Phosphoribosyl-N-formylglycinamide (R04325, EC 2.1.2.2). Catalysed by phosphoribosylglycinamide formyltransferase 1: DSD31_06735.
* 5'-Phosphoribosyl-N-formylglycinamide <=> 2-(Formamido)-N1-(5'-phosphoribosyl)acetamidine. ATP + 5'-Phosphoribosyl-N-formylglycinamide + L-Glutamine + H2O <=> ADP + Orthophosphate + 2-(Formamido)-N1-(5'-phosphoribosyl)acetamidine + L-Glutamate (R04463, EC 6.3.5.3). Catalysed by phosphoribosylformylglycinamidine synthase: DSD31_06435.
* 2-(Formamido)-N1-(5'-phosphoribosyl)acetamidine <=> Aminoimidazole ribotide. ATP + 2-(Formamido)-N1-(5'-phosphoribosyl)acetamidine <=> ADP + Orthophosphate + Aminoimidazole ribotide (R04208, EC 6.3.3.1). Catalysed by phosphoribosylformylglycinamidine cyclo-ligase: DSD31_06740.
* Aminoimidazole ribotide <=> 5-Carboxyamino-1-(5-phospho-D-ribosyl)imidazole. ATP + Aminoimidazole ribotide + HCO3- <=> ADP + Orthophosphate + 5-Carboxyamino-1-(5-phospho-D-ribosyl)imidazole (R07404, EC 6.3.4.18). Catalysed by 5-(carboxyamino)imidazole ribonucleotide synthase: DSD31_19380.
* 5-Carboxyamino-1-(5-phospho-D-ribosyl)imidazole <=> 1-(5-Phospho-D-ribosyl)-5-amino-4-imidazolecarboxylate (R07405, EC 5.4.99.18). Catalysed by 5-(carboxyamino)imidazole ribonucleotide mutase: purE (DSD31_19375).
* 1-(5-Phospho-D-ribosyl)-5-amino-4-imidazolecarboxylate <=> 1-(5'-Phosphoribosyl)-5-amino-4-(N-succinocarboxamide)-imidazole. ATP + 1-(5-Phospho-D-ribosyl)-5-amino-4-imidazolecarboxylate + L-Aspartate <=> ADP + Orthophosphate + 1-(5'-Phosphoribosyl)-5-amino-4-(N-succinocarboxamide)-imidazole (R04591, EC 6.3.2.6). Catalysed by phosphoribosylaminoimidazole-succinocarboxamide synthase: DSD31_06810.
* 1-(5'-Phosphoribosyl)-5-amino-4-(N-succinocarboxamide)-imidazole <=> 1-(5'-Phosphoribosyl)-5-amino-4-imidazolecarboxamide. 1-(5'-Phosphoribosyl)-5-amino-4-(N-succinocarboxamide)-imidazole <=> Fumarate + 1-(5'-Phosphoribosyl)-5-amino-4-imidazolecarboxamide (R04559, EC 4.3.2.2). Catalysed by adenylosuccinate lyase: DSD31_15550.
* 1-(5'-Phosphoribosyl)-5-amino-4-imidazolecarboxamide <=> 1-(5'-Phosphoribosyl)-5-formamido-4-imidazolecarboxamide. 10-Formyltetrahydrofolate + 1-(5'-Phosphoribosyl)-5-amino-4-imidazolecarboxamide <=> Tetrahydrofolate + 1-(5'-Phosphoribosyl)-5-formamido-4-imidazolecarboxamide (R04560, EC 2.1.2.3). Catalysed by phosphoribosylaminoimidazolecarboxamide formyltransferase / IMP cyclohydrolase: purH.
* 5'-Phosphoribosylglycinamide <=> 5'-Phosphoribosyl-N-formylglycinamide. Formate + ATP + 5'-Phosphoribosylglycinamide <=> ADP + Orthophosphate + 5'-Phosphoribosyl-N-formylglycinamide (R06974, EC 6.3.1.21). Catalysed by phosphoribosylglycinamide formyltransferase 2: DSD31_09385.
* (2S,3S)-3-Hydroxy-2-methylbutanoyl-CoA <=> 2-Methylacetoacetyl-CoA. (2S,3S)-3-Hydroxy-2-methylbutanoyl-CoA + NAD+ <=> 2-Methylacetoacetyl-CoA + NADH + H+ (R04203, EC 1.1.1.35). Catalysed by 3-hydroxyacyl-CoA dehydrogenase / enoyl-CoA hydratase / 3-hydroxybutyryl-CoA epimerase: fadJ; 3-hydroxyacyl-CoA dehydrogenase / enoyl-CoA hydratase / 3-hydroxybutyryl-CoA epimerase / enoyl-CoA isomerase: fadB.
* (2S,3S)-3-Hydroxy-2-methylbutanoyl-CoA <=> 2-Methylbut-2-enoyl-CoA. (2S,3S)-3-Hydroxy-2-methylbutanoyl-CoA <=> 2-Methylbut-2-enoyl-CoA + H2O (R04204, EC 4.2.1.17). Catalysed by enoyl-CoA hydratase: DSD31_14145; 3-hydroxyacyl-CoA dehydrogenase / enoyl-CoA hydratase / 3-hydroxybutyryl-CoA epimerase: fadJ; 3-hydroxyacyl-CoA dehydrogenase / enoyl-CoA hydratase / 3-hydroxybutyryl-CoA epimerase / enoyl-CoA isomerase: fadB.
* 2-Octaprenyl-6-methoxy-1,4-benzoquinone <=> 2-Octaprenyl-3-methyl-6-methoxy-1,4-benzoquinone. 2-Octaprenyl-6-methoxy-1,4-benzoquinone + S-Adenosyl-L-methionine <=> 2-Octaprenyl-3-methyl-6-methoxy-1,4-benzoquinone + S-Adenosyl-L-homocysteine (R04990). Catalysed by demethylmenaquinone methyltransferase / 2-methoxy-6-polyprenyl-1,4-benzoquinol methylase: DSD31_24730.
* 2-Octaprenyl-3-methyl-5-hydroxy-6-methoxy-1,4-benzoquinone <=> Ubiquinone-8. 2-Octaprenyl-3-methyl-5-hydroxy-6-methoxy-1,4-benzoquinone + S-Adenosyl-L-methionine <=> Ubiquinone-8 + S-Adenosyl-L-homocysteine (R05614, EC 2.1.1.64). Catalysed by 2-polyprenyl-6-hydroxyphenyl methylase / 3-demethylubiquinone-9 3-methyltransferase: DSD31_07690.
* Ethanol <=> Acetaldehyde. Ethanol + Ubiquinone <=> Acetaldehyde + Ubiquinol (R09479, EC 1.1.5.5). Catalysed by alcohol dehydrogenase (quinone), cytochrome c subunit: DSD31_10965.
* meso-2,3-Butanediol <=> (R)-Acetoin. meso-2,3-Butanediol + NAD+ <=> (R)-Acetoin + NADH + H+ (R10505, EC 1.1.1.-). Catalysed by meso-butanediol dehydrogenase / (S,S)-butanediol dehydrogenase / diacetyl reductase: DSD31_04410, DSD31_11015, DSD31_18670.
* Links Sinigrin and Sinigrin-6-phosphate. Sinigrin + Protein N(pi)-phospho-L-histidine <=> Sinigrin-6-phosphate + Protein histidine (R13791, EC 2.7.1.-). Catalysed by beta-glucoside PTS system EIICBA component: DSD31_08020, DSD31_19090.
* UDP-glucose <=> D-Glucose 1-phosphate. UTP + D-Glucose 1-phosphate <=> Diphosphate + UDP-glucose (R00289, EC 2.7.7.9). Catalysed by UTP--glucose-1-phosphate uridylyltransferase: DSD31_08395, DSD31_10360.
* D-Fructose <=> D-Fructose 6-phosphate. ATP + D-Fructose <=> ADP + D-Fructose 6-phosphate (R00760, EC 2.7.1.4). Catalysed by fructokinase: DSD31_19055, DSD31_20130.
* Sucrose <=> D-Fructose. Sucrose + H2O <=> D-Fructose + D-Glucose (R00801, EC 3.2.1.20, 3.2.1.26). Catalysed by alpha-glucosidase: DSD31_17345, DSD31_20090; beta-fructofuranosidase: DSD31_04730, DSD31_19070.
* UDP-glucose <=> alpha,alpha'-Trehalose 6-phosphate. UDP-glucose + alpha-D-Glucose 6-phosphate <=> UDP + alpha,alpha'-Trehalose 6-phosphate (R02737, EC 2.4.1.15). Catalysed by trehalose 6-phosphate synthase: DSD31_09220.
* alpha,alpha'-Trehalose 6-phosphate <=> alpha,alpha-Trehalose. alpha,alpha'-Trehalose 6-phosphate + H2O <=> alpha,alpha-Trehalose + Orthophosphate (R02778, EC 3.1.3.12). Catalysed by trehalose 6-phosphate phosphatase: DSD31_09215.
* Enzyme N6-(dihydrolipoyl)lysine + NAD+ <=> Enzyme N6-(lipoyl)lysine + NADH + H+ (R07618, EC 1.8.1.4). Catalysed by dihydrolipoyl dehydrogenase: lpdA.
* Sinigrin-6-phosphate + H2O <=> Allyl isothiocyanate + Sulfate + D-Glucose 6-phosphate (R13792, EC 3.2.1.86). Catalysed by 6-phospho-beta-glucosidase: DSD31_04315, DSD31_05455, DSD31_06755, DSD31_08025, DSD31_17375, DSD31_19085.

Other genes on the map
* DSD31_01815: thiosulfate sulfurtransferase GlpE [K02439; EC 2.8.1.1]
* DSD31_15830: phosphate acyltransferase PlsX [K03621; EC 2.3.1.274]
* DSD31_03010: SCP2 domain-containing protein [K24843]

Modules complete in this genome
* Valine/isoleucine biosynthesis, pyruvate => valine / 2-oxobutanoate => isoleucine (M00019)
* Cysteine biosynthesis, serine => cysteine (M00021)
* Shikimate pathway, phosphoenolpyruvate + erythrose-4P => chorismate (M00022)
* Tryptophan biosynthesis, chorismate => tryptophan (M00023)
* Phenylalanine biosynthesis, chorismate => phenylpyruvate => phenylalanine (M00024)
* Riboflavin biosynthesis, plants and bacteria, GTP => riboflavin/FMN/FAD (M00125)
* C10-C20 isoprenoid biosynthesis, bacteria (M00364)
* Histidine biosynthesis, PRPP => histidine (M00026)
* Glyoxylate cycle (M00012)
* Menaquinone biosynthesis, chorismate (+ polyprenyl-PP) => menaquinol (M00116)
* Ubiquinone biosynthesis, prokaryotes, chorismate (+ polyprenyl-PP) => ubiquinol (M00117)
* Pantothenate biosynthesis, valine/L-aspartate => pantothenate (M00119)
* Threonine biosynthesis, aspartate => homoserine => threonine (M00018)
* Heme biosynthesis, plants and bacteria, glutamate => heme (M00121)
* C5 isoprenoid biosynthesis, non-mevalonate pathway (M00096)
* Leucine biosynthesis, 2-oxoisovalerate => 2-oxoisocaproate (M00432)
* Siroheme biosynthesis, glutamyl-tRNA => siroheme (M00846)
* dTDP-L-Rha biosynthesis, Glc-1P => dTDP-L-Rha (M00793)
* Ubiquinone biosynthesis, O2-independent, prokaryotes, chorismate (+ polyprenyl-PP) => ubiquinol (M00989)

Related pathways
* Glycolysis / Gluconeogenesis; Citrate cycle (TCA cycle); Pentose phosphate pathway; Ascorbate and aldarate metabolism; Ubiquinone and other terpenoid-quinone biosynthesis; Arginine biosynthesis; Purine metabolism; Alanine, aspartate and glutamate metabolism; Glycine, serine and threonine metabolism; Monobactam biosynthesis; Cysteine and methionine metabolism; Valine, leucine and isoleucine degradation; Valine, leucine and isoleucine biosynthesis; Lysine biosynthesis; Carbapenem biosynthesis; Histidine metabolism; Tryptophan metabolism; Phenylalanine, tyrosine and tryptophan biosynthesis; Novobiocin biosynthesis; Phenazine biosynthesis; Phosphonate and phosphinate metabolism; Cyanoamino acid metabolism; Starch and sucrose metabolism; Streptomycin biosynthesis; Polyketide sugar unit biosynthesis; Acarbose and validamycin biosynthesis; Glycerophospholipid metabolism; alpha-Linolenic acid metabolism; Glyoxylate and dicarboxylate metabolism; Butanoate metabolism; Riboflavin metabolism; Pantothenate and CoA biosynthesis; Porphyrin metabolism; Terpenoid backbone biosynthesis; Biosynthesis of various plant secondary metabolites; Biosynthesis of siderophore group nonribosomal peptides
